Glyoxylate and dicarboxylate metabolism in Acinetobacter baumannii ABNIH1
Subsystem of AGORA2 Acinetobacter baumannii ABNIH1, a genome-scale metabolic model of Acinetobacter baumannii ABNIH1, version 2.01. It holds 14 reactions and 18 genes.

reaction | equation | compartment | EC | gene rule | PMID
FORAMD: formamidase | Formamide + H2O -> Formate + Ammonium | cytosol | 3.5.1.49 | - | -
FDH: Formate Dehydrogenase | Formate + NAD+ -> CO2 + NADH | cytosol | 1.2.1.2 | ABNIH1_RS29890 or ABNIH1_RS29885 | -
GLFRDO: glu-L[c]:ferredoxin oxidoreductase (transaminating) | Oxidized ferredoxin + 2 L-glutamate <-> 2-Oxoglutarate + Reduced ferredoxin + L-glutamine | cytosol | 1.4.7.1 | 992402.3.337_5.peg or 992402.3.338_5.peg | -
GLXS: Glyoxylate synthase, reversible | CoA + H+ + L-malate <-> Acetyl-CoA + glyoxylate + H2O | cytosol | 2.3.3.9 | 992402.3.1365_45.peg | -
GLXO1: Glyoxylate Oxidase | glyoxylate + H2O + NAD+ -> 2 H+ + NADH + oxalate(2-) | cytosol | - | ABNIH1_RS22495 or ABNIH1_RS33205 or ABNIH1_RS35710 or ABNIH1_RS25820 or ABNIH1_RS29120 or ABNIH1_RS28885 or ABNIH1_RS24085 | -
GLYCLTDx: Glycolate dehydrogenase (NAD) | glyoxylate + H+ + NADH -> glycolate + NAD+ | cytosol | 1.1.1.26 | ABNIH1_RS23235 and ABNIH1_RS23235 | -
GLYCLTDy: Glycolate Dehydrogenase (NADP) | glyoxylate + H+ + NADPH -> glycolate + NADP+ | cytosol | 1.1.1.79 | ABNIH1_RS23235 and ABNIH1_RS23235 | -
HPYRI: hydroxypyruvate isomerase | 3-hydroxypyruvate <-> 2-Hydroxy-3-oxopropanoate | cytosol | 5.3.1.22 | ABNIH1_RS33785 | -
TRSAR: tartronate semialdehyde reductase irreversible | 2-Hydroxy-3-oxopropanoate + H+ + NADH -> D-glycerate + NAD+ | cytosol | - | ABNIH1_RS35430 | -
TARCGLYL: (R,R)-tartrate carboxy-lyase (D-glycerate-forming) | H+ + L-tartrate <-> CO2 + D-glycerate | cytosol | 4.1.1.73 | ABNIH1_RS30540 and ABNIH1_RS30540 | -
TRSARry: tartronate semialdehyde reductase, NADP | 2-Hydroxy-3-oxopropanoate + H+ + NADPH <-> D-glycerate + NADP+ | cytosol | 1.1.1.60 | ABNIH1_RS35430 | -
PGLYCP: Phosphoglycolate Phosphatase | 2-phosphonatoglycolate(3-) + H2O -> glycolate + phosphate | cytosol | 3.1.3.18 | ABNIH1_RS32330 or ABNIH1_RS30670 | -
TARTRDH: tartrate dehydrogenase | NAD+ + L-tartrate <-> H+ + NADH + Oxaloglycolate | cytosol | 1.1.1.93 | ABNIH1_RS30540 and ABNIH1_RS30540 | -
TARTRDH2: meso-Tartaric acid:NAD+ oxidoreductase | NAD+ + meso-Tartrate <-> H+ + NADH + Oxaloglycolate | cytosol | 1.1.1.93 | ABNIH1_RS30540 and ABNIH1_RS30540 | -

Genes: ABNIH1_RS29890, ABNIH1_RS29885, 992402.3.337_5.peg, 992402.3.338_5.peg, ABNIH1_RS22495, ABNIH1_RS33205, ABNIH1_RS35710, ABNIH1_RS25820, ABNIH1_RS29120, ABNIH1_RS28885, ABNIH1_RS24085, 992402.3.1365_45.peg, ABNIH1_RS23235, ABNIH1_RS33785, ABNIH1_RS32330, ABNIH1_RS30670, ABNIH1_RS30540, ABNIH1_RS35430